Phosphatidylethanolamine Biosynthesis PE(18:1(11Z)/18:1(9Z)) (SMP0071445, PW072461)

Organism: Mus musculus
Category: Metabolite Pathway / Metabolic
Propagated by homology from PW016108

Description
Phosphatidylethanolamines (PE) are a class of phospholipids that incorporate a phosphoric acid headgroup into a diacylglycerol backbone. They are the second most abundant phospholipid in eukaryotic cell membranes, and contrary to phosphatidylcholine, it is concentrated with phosphatidylserine in the cell membrane's inner leaflet. In the visualization, all enzymes that are dark green in colour are membrane-localized. The first pathway synthesizes phosphatidylethanolamine from ethanolamine via the Kennedy pathway. First, the cytosol-localized enzyme choline/ethanolamine kinase catalyzes the conversion of choline into phosphocholine. Second, choline-phosphate cytidylyltransferase, localized to the endoplasmic reticulum membrane, catalyzes the conversion of phosphocholine to CDP-choline. Last, choline/ethanolaminephosphotransferase catalyzes phosphatidylcholine biosynthesis from CDP-choline. It requires either magnesium or manganese ions as cofactors. Phosphatidylethanolamine is also synthesized from phosphatidylserine at the mitochondrial inner membrane by phosphatidylserine decarboxylase. Phosphatidylserine, itself, is synthesized using a base-exchange reaction with phosphatidylcholine. This reaction is catalyzed by phosphatidylserine synthase which is located in the endoplasmic reticulum membrane.

Steps
1. PC(18:1(11Z)/18:1(9Z)) + L-Serine => Choline + PS(18:1(11Z)/18:1(9Z)); enzyme: Phosphatidylserine synthase 1 (Ptdss1); EC 2.7.8.-
2. Transport: PS(18:1(11Z)/18:1(9Z)) [Endoplasmic Reticulum Membrane] => PS(18:1(11Z)/18:1(9Z)) [Mitochondrial Inner Membrane]
3. PS(18:1(11Z)/18:1(9Z)) => PE(18:1(11Z)/18:1(9Z)) + Carbon dioxide; enzyme: Phosphatidylserine decarboxylase proenzyme, mitochondrial (Pisd)
4. Transport: PE(18:1(11Z)/18:1(9Z)) [Endoplasmic Reticulum Membrane] => PE(18:1(11Z)/18:1(9Z)) [Mitochondrial Inner Membrane]
5. Ethanolamine + Adenosine triphosphate => Adenosine diphosphate + Hydrogen Ion + O-Phosphoethanolamine; enzyme: Choline kinase alpha (Chka); EC 2.7.1.82
6. Cytidine triphosphate + O-Phosphoethanolamine => CDP-Ethanolamine + Pyrophosphate; enzyme: Ethanolamine-phosphate cytidylyltransferase (Pcyt2); EC 2.7.7.14
7. CDP-Ethanolamine + DG(18:1(11Z)/18:1(9Z)/0:0) => Cytidine monophosphate + PE(18:1(11Z)/18:1(9Z)); enzyme: Choline/ethanolaminephosphotransferase 1 (Cept1)

Linked pathways
Phosphatidylcholine Biosynthesis via PC(18:1(11Z)/18:1(9Z))

Proteins
Phosphatidylserine synthase 1 (Ptdss1, Q99LH2); Ethanolamine-phosphate cytidylyltransferase (Pcyt2, Q922E4); Choline kinase alpha (Chka, O54804); Choline/ethanolaminephosphotransferase 1 (Cept1, Q8BGS7); Phosphatidylserine decarboxylase proenzyme, mitochondrial (Pisd, Q8BSF4)

Metabolites
Adenosine diphosphate; Adenosine triphosphate; CDP-Ethanolamine; Carbon dioxide; Choline; Cytidine monophosphate; Cytidine triphosphate; DG(18:1(11Z)/18:1(9Z)/0:0); Ethanolamine; Hydrogen Ion; L-Serine; O-Phosphoethanolamine; PC(18:1(11Z)/18:1(9Z)); PE(18:1(11Z)/18:1(9Z)); PS(18:1(11Z)/18:1(9Z)); Pyrophosphate

References
PMID 19468303, PMID 15489334, PMID 15161093, PMID 21183079, PMID 10432300, PMID 16141072, PMID 6862014